Amino sugar and nucleotide sugar metabolism in Gardnerella pickettii JCP8017A
Subsystem of 1261062.4 (emmamglass/bacterialvaginosis_interactions), a genome-scale metabolic model of Gardnerella pickettii JCP8017A. It holds 12 reactions and 10 genes.
The model file names no subsystems; reactions are grouped by the subsystem or pathway that their identifiers have in BiGG, VMH, KEGG or MetaCyc, so a group may be only a fragment of its pathway.
Identifiers like acel:acsn021_26320 are KEGG genes, often of other species, which seem to stand in for this genome's matching genes.

1. chitobiose N-acetylglucosaminohydrolase, EC 3.2.1.52
   Chitobiose + H2O <-> 2 N-Acetyl-beta-D-glucosamine  (cytosol)
   Genes: acel:acsn021_26320 or gdj:Gdia_1396

2. UDP-N-acetylmuramate:NADP+ oxidoreductase, EC 1.1.1.158, 1.3.1.98
   NADP + UDP-MurNAc <-> NADPH + H+ + UDP-N-acetylglucosamine enolpyruvate  (cytosol)
   Genes: gvh:HMPREF9231_0227

3. UDP-N-acetylmuramate:NADP+ oxidoreductase, EC 1.1.1.158, 1.3.1.98
   UDP-MurNAc + NAD <-> NADH + H+ + UDP-N-acetylglucosamine enolpyruvate  (cytosol)
   Genes: gvh:HMPREF9231_0227

4. N-Acetyl-D-glucosamine 6-phosphate 2-epimerase, EC 5.1.3.9
   N-Acetyl-D-glucosamine 6-phosphate <-> N-Acetylmannosamine 6-phosphate  (cytosol)
   Genes: gvg:HMPREF0421_20175

5. Udp-4-Deoxy-4-Formamido-L-Arabinose:Undecaprenyl-Phosphate 4-Deoxy-4-Formamido-L-Arabinosyltransferase, EC 2.4.2.-, 2.7.8.30
   UDP-L-Ara4FN + H+ + Undecaprenylphosphate <-> Undecaprenyl phosphate alpha-L-Ara4FN + UDP  (cytosol)
   Genes: pmai:CF386_11325

6. N-Acetyl-D-glucosamine-6-phosphate amidohydrolase, EC 3.5.1.25
   H2O + N-Acetyl-D-glucosamine 6-phosphate <-> Acetate + D-Glucosamine phosphate  (cytosol)
   Genes: gvh:HMPREF9231_0061

7. D-Glucosamine-6-Phosphate Aminohydrolase (Ketol Isomerizing), EC 3.5.99.6
   D-Glucosamine phosphate + H2O <-> NH3 + 6-O-phosphonato-beta-D-fructofuranose  (cytosol)
   Genes: gvh:HMPREF9231_0060

8. Phosphoglucosamine Mutase, EC 5.4.2.10
   D-Glucosamine phosphate <-> D-Glucosamine1-phosphate  (cytosol)
   Genes: gvg:HMPREF0421_20430

9. Glucosamine-1-Phosphate N-Acetyltransferase, EC 2.3.1.157
   Acetyl-CoA + D-Glucosamine1-phosphate -> CoA + H+ + N-Acetyl-D-glucosamine1-phosphate  (cytosol)
   Genes: gvh:HMPREF9231_0599

10. Udp-N-Acetylglucosamine Diphosphorylase, EC 2.7.7.23
   N-Acetyl-D-glucosamine1-phosphate + UTP <-> PPi + UDP-N-acetylglucosamine  (cytosol)
   Genes: gvh:HMPREF9231_0599

11. Phosphoenolpyruvate:Udp-N-Acetyl-D-Glucosamine 1-Carboxyvinyl-Transferase, EC 2.5.1.7
   UDP-N-acetylglucosamine + Phosphoenolpyruvate -> UDP-N-acetylglucosamine enolpyruvate + Phosphate  (cytosol)
   Genes: gvh:HMPREF9231_1225

12. UDP-N-acetyl-D-glucosamine 2-epimerase, EC 5.1.3.14
   UDP-N-acetylglucosamine <-> UDP-N-acetyl-D-mannosamine  (cytosol)